# beta-Lactam resistance - Bacillus velezensis JS25R
KEGG pathway bmp01501
Organism: Bacillus velezensis JS25R (Prokaryotes > Bacteria > Bacilli > Bacillus)
Projected from a reference pathway through KEGG orthologs, so not all of it need apply to this organism.
Class: Human Diseases > Drug resistance: antimicrobial

The beta-lactam antibiotics are the most widely used group of antibiotics, which exert their effect by interfering with the structural crosslinking of peptidoglycans in bacterial cell walls. Over the past decades, a rapid increase in the number of beta-lactam-resistant clinical isolates is observed. Bacterial resistance to beta-lactam antibiotics can be achieved by any of the following strategies: producing inactivating enzymes called beta-lactamases, altering the beta-lactam targets of penicillin-binding proteins (PBPs), reducing transport of beta-lactams into the periplasmic space via changes in porins, and using the mechanisms for exclusion of beta-lactams by way of efflux pumps. Resistance may result from intrinsic properties of organisms, through gene mutations, and through plasmid- and transposon-specified genes.

Interactions and regulation (reference wiring, genes placed by orthology)
penP inhibits beta-Lactam antibiotics.
beta-Lactam antibiotics inhibits ponA, pbpF and bmrA.
beta-Lactam antibiotics indirectly activates oppA group (oppA, oppB, oppC_2, oppD_3, oppF_3).
oppA group indirectly activates ybbD.
blm inhibits beta-Lactam antibiotics.

Genes
ybbD (NG74_00201): putative lipoprotein YbbD precursor [K01207; EC 3.2.1.52]
oppA (NG74_01155): Oligopeptide-binding protein OppA precursor [K15580]
oppB (NG74_01156): Oligopeptide transport system permease protein OppB [K15581]
oppC_2 (NG74_01157): Oligopeptide transport system permease protein OppC [K15582]
oppD_3 (NG74_01158): Oligopeptide transport ATP-binding protein OppD [K15583]
oppF_3 (NG74_01159): Oligopeptide transport ATP-binding protein OppF [K10823]
penP (NG74_01229): Beta-lactamase precursor [K17836; EC 3.5.2.6]
bmrA (NG74_03373): Multidrug resistance ABC transporter ATP-binding/permease protein BmrA [K18104; EC 7.6.2.2]
ponA (NG74_02145): Penicillin-binding protein 1A/1B [K05366; EC 2.4.99.28, 3.4.16.4]
pbpF (NG74_01042): Penicillin-binding protein 1F [K12555; EC 2.4.99.28, 3.4.16.4]
blm (NG74_01201): Beta-lactamase 2 precursor [K17837; EC 3.5.2.6]
